MEint4252_SEED_model (celawson87/reverseEcology): Citrate cycle (TCA cycle)
Organism: an organism or community that the file does not name
11 reactions and 10 genes.
The model file names no subsystems; reactions are grouped by the subsystem or pathway that their identifiers have in BiGG, VMH, KEGG or MetaCyc, so a group may be only a fragment of its pathway.

1. Isocitrate:NADP+ oxidoreductase (decarboxylating), EC 1.1.1.42
   NADP + Isocitrate <=> H+ + Oxalosuccinate + NADPH  (cytosol_0)
   Genes: kb|g.261699.CDS.275

2. Oxalosuccinate:NADP+ oxidoreductase (decarboxylating), EC 1.1.1.42
   H+ + Oxalosuccinate => CO2 + 2-Oxoglutarate  (cytosol_0)
   Genes: kb|g.261699.CDS.275

3. 2-Oxoglutarate:Thiamin diphosphate 2-oxidoreductase(decarboxylating, EC 1.2.4.2
   H+ + 2-Oxoglutarate + TPP => 3-Carboxy-1-hydroxypropyl-ThPP + CO2  (cytosol_0)
   Genes: kb|g.261699.CDS.737 or kb|g.261699.CDS.545

4. 3-Carboxy-1-hydroxypropyl-ThPP:lipoamde, EC 1.2.4.2
   Lipoamide + 3-Carboxy-1-hydroxypropyl-ThPP <=> S-Succinyldihydrolipoamide + TPP  (cytosol_0)
   Genes: kb|g.261699.CDS.737 or kb|g.261699.CDS.545

5. succinyl-CoA:enzyme N6-(dihydrolipoyl)lysine S-succinyltransferase, EC 2.3.1.61
   Dihydrolipoamide + Succinyl-CoA <=> S-Succinyldihydrolipoamide + CoA  (cytosol_0)
   Genes: kb|g.261699.CDS.737 or kb|g.261699.CDS.545

6. (S)-malate:NAD+ oxidoreductase, EC 1.1.1.37
   L-Malate + NAD <=> H+ + Oxaloacetate + NADH  (cytosol_0)
   Genes: kb|g.261699.CDS.276

7. Citrate oxaloacetate-lyase ((pro-3S)-CH2COO- -> acetyl-CoA), EC 2.3.3.1
   Oxaloacetate + H2O + Acetyl-CoA => Citrate + H+ + CoA  (cytosol_0)
   Genes: kb|g.261699.CDS.48 or kb|g.261699.CDS.650

8. citrate hydro-lyase, EC 4.2.1.3
   Citrate <=> cis-Aconitate + H2O  (cytosol_0)
   Genes: unknown gene and kb|g.261699.CDS.425

9. isocitrate hydro-lyase, EC 4.2.1.3
   Isocitrate <=> cis-Aconitate + H2O  (cytosol_0)
   Genes: unknown gene and kb|g.261699.CDS.425

10. (S)-Malate hydro-lyase, EC 4.2.1.2
   L-Malate <=> H2O + Fumarate  (cytosol_0)
   Genes: kb|g.261699.CDS.660

11. Succinate:CoA ligase (ADP-forming), EC 6.2.1.4
   Succinate + ATP + CoA <=> Succinyl-CoA + Phosphate + ADP  (cytosol_0)
   Genes: kb|g.261699.CDS.465 and kb|g.261699.CDS.466

Genes: kb|g.261699.CDS.275, kb|g.261699.CDS.276, kb|g.261699.CDS.425, kb|g.261699.CDS.737, kb|g.261699.CDS.545, kb|g.261699.CDS.660, kb|g.261699.CDS.48, kb|g.261699.CDS.650, kb|g.261699.CDS.465, kb|g.261699.CDS.466